One subsystem of Generated by homology with MetaCyc database (JunGeng/Microbiota-D3), a genome-scale metabolic model of Mitsuokella multacida DSM 20544: 4 reactions and 5 genes.

reaction | equation | compartment | EC | gene rule | PMID
IMP dehydrogenase;inosine-5'-monophosphate dehydrogenase;inosine 5'-monophosphate dehydrogenase | IMP + NAD+ + H2O ⇌ NADH + H+ + XMP | system | 1.1.1.205 | MITSMUL_RS02675 | -
GMP synthase;xanthosine-5'-phosphate:L-glutamine amido-ligase (AMP-forming) | ATP + L-glutamine + H2O + XMP → AMP + L-glutamate + GMP + diphosphate + 2 H+ | system | 6.3.5.2 | guaA | -
GMP kinase;guanylate kinase | ATP + GMP ⇌ ADP + GDP | system | 2.7.4.8 | gmk | -
GDP kinase | ATP + GDP → ADP + GTP | system | 2.7.4.6 | ndk or MITSMUL_RS09445 | -

Genes: MITSMUL_RS02675, gmk, guaA, ndk, MITSMUL_RS09445

Subsystem: guanosine ribonucleotides de novo biosynthesis